One subsystem of Mus musculus (SchroederLabWSU/ecMMU1868-TPS), a genome-scale metabolic model of Mus musculus: 45 reactions and 36 genes.

- Linoleate + Oxygen -> 13-L-Hydroperoxylinoleic Acid in the cytoplasm. Linoleate 13S-Lipoxygenase, encoded by Alox15.
- 13-L-Hydroperoxylinoleic Acid + H2O -> Nonanoic Acid + 4-Hydroperoxy-2-Nonenal in the cytoplasm. RE3411C, no gene assigned.
- Nonanoic Acid + 4-Hydroperoxy-2-Nonenal -> 13-L-Hydroperoxylinoleic Acid + H2O in the cytoplasm. RE3411C (reversible), no gene assigned.
- 4-Hydroperoxy-2-Nonenal -> 4-Oxo-2-Nonenal + H2O in the cytoplasm. RE2346, no gene assigned.
- 4-Oxo-2-Nonenal + H2O -> 4-Hydroperoxy-2-Nonenal in the cytoplasm. RE2346 (reversible), no gene assigned.
- Linoleate + Oxygen -> 13-L-Hydroperoxylinoleic Acid in the cytoplasm. Linoleate 13S-Lipoxygenase, encoded by Alox8.
- H+ + Linoleate + NADPH + Oxygen -> (9Z)-12,13-Epoxyoctadecenoic acid (12(13)-EpOME) + H2O + NADP+ in the cytoplasm. Unspecific Monooxygenase, encoded by Cyp2d22.
- (9Z)-12,13-Epoxyoctadecenoic acid (12(13)-EpOME) + H2O -> 12,13-Hydroxyoctadec-9(Z)-Enoate in the cytoplasm. Microsomal Epoxide Hydrolase, encoded by Ephx2.
- 12,13-Hydroxyoctadec-9(Z)-Enoate -> (9Z)-12,13-Epoxyoctadecenoic acid (12(13)-EpOME) + H2O in the cytoplasm. Microsomal Epoxide Hydrolase (reversible), encoded by Ephx2.
- H+ + Linoleate + NADPH + Oxygen -> (9Z)-12,13-Epoxyoctadecenoic acid (12(13)-EpOME) + H2O + NADP+ in the cytoplasm. Unspecific Monooxygenase, encoded by Cyp19a1.
- H+ + Linoleate + NADPH + Oxygen -> (9Z)-12,13-Epoxyoctadecenoic acid (12(13)-EpOME) + H2O + NADP+ in the cytoplasm. Unspecific Monooxygenase, encoded by Cyp1b1.
- H+ + Linoleate + NADPH + Oxygen -> (9Z)-12,13-Epoxyoctadecenoic acid (12(13)-EpOME) + H2O + NADP+ in the cytoplasm. Unspecific Monooxygenase, encoded by Cyp2c66.
- H+ + Linoleate + NADPH + Oxygen -> (9Z)-12,13-Epoxyoctadecenoic acid (12(13)-EpOME) + H2O + NADP+ in the cytoplasm. Unspecific Monooxygenase, encoded by Cyp2c65.
- H+ + Linoleate + NADPH + Oxygen -> (9Z)-12,13-Epoxyoctadecenoic acid (12(13)-EpOME) + H2O + NADP+ in the cytoplasm. Unspecific Monooxygenase, encoded by Cyp2c38.
- H+ + Linoleate + NADPH + Oxygen -> (9Z)-12,13-Epoxyoctadecenoic acid (12(13)-EpOME) + H2O + NADP+ in the cytoplasm. Unspecific Monooxygenase, encoded by Cyp2c29.
- H+ + Linoleate + NADPH + Oxygen -> (9Z)-12,13-Epoxyoctadecenoic acid (12(13)-EpOME) + H2O + NADP+ in the cytoplasm. Unspecific Monooxygenase, encoded by Cyp2c39.
- H+ + Linoleate + NADPH + Oxygen -> (9Z)-12,13-Epoxyoctadecenoic acid (12(13)-EpOME) + H2O + NADP+ in the cytoplasm. Unspecific Monooxygenase, encoded by Cyp1a1.
- H+ + Linoleate + NADPH + Oxygen -> (9Z)-12,13-Epoxyoctadecenoic acid (12(13)-EpOME) + H2O + NADP+ in the cytoplasm. Unspecific Monooxygenase, encoded by Cyp1a2.
- H+ + Linoleate + NADPH + Oxygen -> (9Z)-12,13-Epoxyoctadecenoic acid (12(13)-EpOME) + H2O + NADP+ in the cytoplasm. Unspecific Monooxygenase, encoded by Cyp4b1.
- H+ + Linoleate + NADPH + Oxygen -> (9Z)-12,13-Epoxyoctadecenoic acid (12(13)-EpOME) + H2O + NADP+ in the cytoplasm. Unspecific Monooxygenase, encoded by Cyp3a41b.
- H+ + Linoleate + NADPH + Oxygen -> (9Z)-12,13-Epoxyoctadecenoic acid (12(13)-EpOME) + H2O + NADP+ in the cytoplasm. Unspecific Monooxygenase, encoded by Cyp2u1.
- H+ + Linoleate + NADPH + Oxygen -> (9Z)-12,13-Epoxyoctadecenoic acid (12(13)-EpOME) + H2O + NADP+ in the cytoplasm. Unspecific Monooxygenase, encoded by Cyp3a25.
- H+ + Linoleate + NADPH + Oxygen -> (9Z)-12,13-Epoxyoctadecenoic acid (12(13)-EpOME) + H2O + NADP+ in the cytoplasm. Unspecific Monooxygenase, encoded by Cyp3a13.
- H+ + Linoleate + NADPH + Oxygen -> (9Z)-12,13-Epoxyoctadecenoic acid (12(13)-EpOME) + H2O + NADP+ in the cytoplasm. Unspecific Monooxygenase, encoded by Cyp3a59.
- H+ + Linoleate + NADPH + Oxygen -> (9Z)-12,13-Epoxyoctadecenoic acid (12(13)-EpOME) + H2O + NADP+ in the cytoplasm. Unspecific Monooxygenase, encoded by Cyp3a57.
- H+ + Linoleate + NADPH + Oxygen -> (9Z)-12,13-Epoxyoctadecenoic acid (12(13)-EpOME) + H2O + NADP+ in the cytoplasm. Unspecific Monooxygenase, encoded by Cyp2s1.
- H+ + Linoleate + NADPH + Oxygen -> (9Z)-12,13-Epoxyoctadecenoic acid (12(13)-EpOME) + H2O + NADP+ in the cytoplasm. Unspecific Monooxygenase, encoded by Cyp4f40.
- H+ + Linoleate + NADPH + Oxygen -> (9Z)-12,13-Epoxyoctadecenoic acid (12(13)-EpOME) + H2O + NADP+ in the cytoplasm. Unspecific Monooxygenase, encoded by Cyp4f14.
- H+ + Linoleate + NADPH + Oxygen -> (9Z)-12,13-Epoxyoctadecenoic acid (12(13)-EpOME) + H2O + NADP+ in the cytoplasm. Unspecific Monooxygenase, encoded by Cyp4x1.
- H+ + Linoleate + NADPH + Oxygen -> (9Z)-12,13-Epoxyoctadecenoic acid (12(13)-EpOME) + H2O + NADP+ in the cytoplasm. Unspecific Monooxygenase, encoded by Cyp4f15.
- H+ + Linoleate + NADPH + Oxygen -> (9Z)-12,13-Epoxyoctadecenoic acid (12(13)-EpOME) + H2O + NADP+ in the cytoplasm. Unspecific Monooxygenase, encoded by Cyp3a11.
- H+ + Linoleate + NADPH + Oxygen -> (9Z)-12,13-Epoxyoctadecenoic acid (12(13)-EpOME) + H2O + NADP+ in the cytoplasm. Unspecific Monooxygenase, encoded by Cyp2b10.
- H+ + Linoleate + NADPH + Oxygen -> (9Z)-12,13-Epoxyoctadecenoic acid (12(13)-EpOME) + H2O + NADP+ in the cytoplasm. Unspecific Monooxygenase, encoded by Cyp2f2.
- H+ + Linoleate + NADPH + Oxygen -> (9Z)-12,13-Epoxyoctadecenoic acid (12(13)-EpOME) + H2O + NADP+ in the cytoplasm. Unspecific Monooxygenase, encoded by Cyp2a4.
- H+ + Linoleate + NADPH + Oxygen -> (9Z)-12,13-Epoxyoctadecenoic acid (12(13)-EpOME) + H2O + NADP+ in the cytoplasm. Unspecific Monooxygenase, encoded by Cyp2a5.
- H+ + Linoleate + NADPH + Oxygen -> (9Z)-12,13-Epoxyoctadecenoic acid (12(13)-EpOME) + H2O + NADP+ in the cytoplasm. Unspecific Monooxygenase, encoded by Cyp3a41a.
- H+ + Linoleate + NADPH + Oxygen -> (9Z)-12,13-Epoxyoctadecenoic acid (12(13)-EpOME) + H2O + NADP+ in the cytoplasm. Unspecific Monooxygenase, encoded by Cyp3a44.
- H+ + Linoleate + NADPH + Oxygen -> (9Z)-12,13-Epoxyoctadecenoic acid (12(13)-EpOME) + H2O + NADP+ in the cytoplasm. Unspecific Monooxygenase, encoded by Cyp3a16.
- H+ + Linoleate + NADPH + Oxygen -> (9Z)-12,13-Epoxyoctadecenoic acid (12(13)-EpOME) + H2O + NADP+ in the cytoplasm. Unspecific Monooxygenase, encoded by Cyp2c55.
- H+ + Linoleate + NADPH + Oxygen -> (9Z)-12,13-Epoxyoctadecenoic acid (12(13)-EpOME) + H2O + NADP+ in the cytoplasm. Unspecific Monooxygenase, encoded by Cyp2e1.
- H+ + Linoleate + NADPH + Oxygen -> (9Z)-12,13-Epoxyoctadecenoic acid (12(13)-EpOME) + H2O + NADP+ in the cytoplasm. Unspecific Monooxygenase, encoded by Cyp2j6.
- 9,10-Epoxyoctadecenoic acid (9(10)-EpOME) + H2O -> 9,10-Hydroxyoctadec-12(Z)-Enoate in the cytoplasm. Microsomal Epoxide Hydrolase (EC 3.3.2.-), encoded by Ephx2.
- 9,10-Hydroxyoctadec-12(Z)-Enoate -> 9,10-Epoxyoctadecenoic acid (9(10)-EpOME) + H2O in the cytoplasm. Microsomal Epoxide Hydrolase (reversible) (EC 3.3.2.-), encoded by Ephx2.
- 4-Hydroxy-2-Nonenal -> 3,4-Epoxynonanal in the cytoplasm. RE3413, no gene assigned.
- 3,4-Epoxynonanal -> 4-Hydroxy-2-Nonenal in the cytoplasm. RE3413 (reversible), no gene assigned.

Subsystem: Linoleate metabolism